Vitamin D metabolism in Homo sapiens
Subsystem of Recon3D (draeger-lab/ModelPolisher), a genome-scale metabolic model of Homo sapiens. It holds 13 reactions and 2 genes.

- Oxygen + H+ + NADPH + 25-Hydroxyvitamin D2 => H2O + 24R,25-Dihyoxyvitamin D2 + NADP+ in the mitochondrion. 24R-Vitamin D-25-Hydroxylase (D2), encoded by CYP24A1. PMID 15358094, 8266831. based on Vitamins, G.F.M. Ball,2004, Blackwell publishing, 1st ed (book) pg.196 IT
- Oxygen + 24R,25-Dihyoxyvitamin D2 + H+ + NADPH => H2O + 1-Alpha,24R,25-Trihydroxyvitamin D2 + NADP+ in the mitochondrion. 1-Alpha-Vitamin D-24, 25-Hydroxylase (D2), no gene assigned. PMID 6974773.
- Oxygen + H+ + NADPH + Calcidiol => H2O + NADP+ + (24R)-24,25-Dihydroxycalciol in the mitochondrion. 24R-Vitamin D-25-Hydroxylase (D3) (EC 1.14.13.126), encoded by CYP24A1. PMID 15358094, 8266831. based on Vitamins, G.F.M. Ball,2004, Blackwell publishing, 1st ed (book) pg.196 IT; RE2240M
- Oxygen + H+ + NADPH + 25-Hydroxyvitamin D2 => H2O + NADP+ + 1-Alpha,25-Dihydroxyvitamin D2 in the mitochondrion. 1-Alpha-Vitamin D-25-Hydroxylase (D2), encoded by CYP27B1. PMID 14671156, 9333115. based on Vitamins, G.F.M. Ball,2004, Blackwell publishing, 1st ed (book) pg.196 IT
- Oxygen + H+ + NADPH + 1-Alpha,25-Dihydroxyvitamin D2 => H2O + 1-Alpha,24R,25-Trihydroxyvitamin D2 + NADP+ in the mitochondrion. 1-Alpha, 24R, 25-Vitamin D-Hydroxylase (D2), no gene assigned. PMID 6974773.
- Oxygen + H+ + NADPH + Calcidiol => H2O + NADP+ + Calcitriol in the mitochondrion. 1-Alpha-Vitamin D-25-Hydroxylase (D3), encoded by CYP27B1. PMID 14671156, 9333115. based on Vitamins, G.F.M. Ball,2004, Blackwell publishing, 1st ed (book) pg.196 IT
- Cholesta-5,7-Dien-3Beta-Ol <=> Previtamin D3 in the cytosol. Previtamin D3 Formation, no gene assigned. PMID 6281884. This reaction takes place in skin and needs UV 290-305. based on Vitamins, G.F.M. Ball,2004, Blackwell publishing, 1st ed (book) pg.194 IT
- Previtamin D3 <=> Tachysterol 3 in the cytosol. Tachysterol 3 Formation (EC 1.8.1.9), no gene assigned. PMID 6281884. This reaction takes place in skin and needs UV 290-305. based on Vitamins, G.F.M. Ball,2004, Blackwell publishing, 1st ed (book) pg.194 IT
- Previtamin D3 <=> Calciol in the cytosol. Vitamin D3 Formation, no gene assigned. PMID 8392061. This reaction takes place in skin and needs body temperature based on Vitamins, G.F.M. Ball,2004, Blackwell publishing, 1st ed (book) pg.194 IT
- Oxygen + H+ + NADPH + Calciol => H2O + Calcidiol + NADP+ in the cytosol. RE1303C (EC 1.11.1.7), no gene assigned. PMID 7937829.
- Oxygen + H+ + Calcidiol + NADPH => H2O + (24R)-24,25-Dihydroxycalciol + NADP+ in the cytosol. RE2240 (EC 1.14.13.126), no gene assigned. PMID 12466393, 12485911.
- Oxygen + H+ + Calcidiol + NADPH => H2O + NADP+ + Calcitriol in the cytosol. 1-Alpha Hydroxylation of 25-Hydroxy Vitamin D, encoded by CYP27B1. PMID 15208365, 11158062, 19667168, 14585316. intestine has been shown to be aonther extra renal site for Vit D production. Vit D has potential to check malignancies in the caco-2 cells. 25-hydroxy D3 can also undergo oxidation to produce 1,23 di-hydroxyD3. subcellular localization is mentioned as both mitochondrial and cytosolic. 1,25-dihydroxy-vitamin D helps in maintaining normal epithemium, proliferation and growth and prevents colon cancer (PMID: 19667168, PMID: 14585316).
- Cholesta-5,7-Dien-3Beta-Ol => Calciol in the cytosol. HMR 2114 (EC 1.14.99.9), no gene assigned.